Histidine metabolism in Blautia nov ERR2230071
Subsystem of AGORA2 Blautia nov ERR2230071, a genome-scale metabolic model of Blautia nov ERR2230071, version 2.01. It holds 11 reactions and 11 genes.

1. ATP phosphoribosyltransferase, EC 2.4.2.17
   ATP + 5-Phospho-alpha-D-ribose 1-diphosphate => Diphosphate + 1-(5-Phosphoribosyl)-ATP  (cytosol)
   Genes: ERR2230071.contigs.RAST.CDS.3487 or (unknown gene and ERR2230071.contigs.RAST.CDS.3486)

2. phosphoribosyl-ATP pyrophosphatase, EC 3.6.1.31
   H2O + 1-(5-Phosphoribosyl)-ATP => H+ + Diphosphate + 1-(5-Phosphoribosyl)-AMP  (cytosol)
   Genes: ERR2230071.contigs.RAST.CDS.3490 and ERR2230071.contigs.RAST.CDS.3490

3. phosphoribosyl-AMP cyclohydrolase, EC 3.5.4.19
   H2O + 1-(5-Phosphoribosyl)-AMP => 1-(5-Phosphoribosyl)-5-[(5-phosphoribosylamino)methylideneamino]imidazole-4-carboxamide  (cytosol)
   Genes: ERR2230071.contigs.RAST.CDS.3490 and ERR2230071.contigs.RAST.CDS.3490

4. 1-(5-phosphoribosyl)-5-[(5-phosphoribosylamino)methylideneamino)imidazole-4-carboxamide isomerase, EC 5.3.1.16
   1-(5-Phosphoribosyl)-5-[(5-phosphoribosylamino)methylideneamino]imidazole-4-carboxamide <=> 5-[(5-phospho-1-deoxyribulos-1-ylamino)methylideneamino]-1-(5-phosphoribosyl)imidazole-4-carboxamide  (cytosol)
   Genes: ERR2230071.contigs.RAST.CDS.3490 or ERR2230071.contigs.RAST.CDS.3141

5. Imidazole-glycerol-3-phosphate synthase, EC 2.4.2.-
   L-glutamine + 5-[(5-phospho-1-deoxyribulos-1-ylamino)methylideneamino]-1-(5-phosphoribosyl)imidazole-4-carboxamide => 5-Amino-1-(5-Phospho-D-ribosyl)imidazole-4-carboxamide + D-erythro-1-(Imidazol-4-yl)glycerol 3-phosphate + L-glutamate + H+  (cytosol)
   Genes: ERR2230071.contigs.RAST.CDS.2788 and ERR2230071.contigs.RAST.CDS.2789

6. imidazoleglycerol-phosphate dehydratase, EC 4.2.1.19
   D-erythro-1-(Imidazol-4-yl)glycerol 3-phosphate => H2O + 3-(Imidazol-4-yl)-2-oxopropyl phosphate  (cytosol)
   Genes: ERR2230071.contigs.RAST.CDS.3489

7. Histidinol-phosphate aminotransferase (EC 2.6.1.9)
   2-Oxoglutarate + L-Histidinol phosphate <=> L-glutamate + 3-(Imidazol-4-yl)-2-oxopropyl phosphate  (cytosol)
   Genes: ERR2230071.contigs.RAST.CDS.3193 and unknown gene

8. histidinol-phosphatase, EC 3.1.3.15
   H2O + L-Histidinol phosphate => L-Histidinol + phosphate  (cytosol)
   Genes: ERR2230071.contigs.RAST.CDS.3382

9. L-histidinol:NAD+ oxidoreductase
   L-Histidinol + NAD+ <=> H+ + L-Histidinal + NADH  (cytosol)
   Genes: ERR2230071.contigs.RAST.CDS.3488

10. L-histidinal:NAD+ oxidoreductase
   H2O + L-Histidinal + NAD+ => 2 H+ + L-histidine + NADH  (cytosol)
   Genes: ERR2230071.contigs.RAST.CDS.3488

11. Imidazole Acetaldeyde Dehydrogenase, EC 1.2.1.3
   H2O + imidazole-4-acetaldehyde + NAD+ => 2 H+ + imidazol-4-ylacetate + NADH  (cytosol)
   Genes: ERR2230071.contigs.RAST.CDS.873